A KEGG organism pathway
Organism: Leptolyngbya sp. PCC 7376 (Prokaryotes > Bacteria > Cyanobacteriota > Picosynechococcus)
Derived from the reference map by orthology, which does not show that the pathway is active here.

Genes
- Lepto7376_0305: SSU ribosomal protein S1P [K02945]
- Lepto7376_0327: SSU ribosomal protein S1P [K02945]
- Lepto7376_1430: SSU ribosomal protein S2P [K02967]
- Lepto7376_4477: SSU ribosomal protein S3P [K02982]
- Lepto7376_0866: SSU ribosomal protein S4P [K02986]
- Lepto7376_4467: SSU ribosomal protein S5P [K02988]
- Lepto7376_1696: SSU ribosomal protein S6P [K02990]
- Lepto7376_2431: SSU ribosomal protein S7P [K02992]
- Lepto7376_4470: SSU ribosomal protein S8P [K02994]
- Lepto7376_4455: SSU ribosomal protein S9P [K02996]
- Lepto7376_2434: SSU ribosomal protein S10P [K02946]
- Lepto7376_4460: SSU ribosomal protein S11P [K02948]
- Lepto7376_2430: SSU ribosomal protein S12P [K02950]
- Lepto7376_4461: SSU ribosomal protein S13P [K02952]
- Lepto7376_2564: SSU ribosomal protein S14P [K02954]
- Lepto7376_3400: SSU ribosomal protein S15P [K02956]
- Lepto7376_4262: SSU ribosomal protein S16P [K02959]
- Lepto7376_4474: SSU ribosomal protein S17P [K02961]
- Lepto7376_1659: SSU ribosomal protein S18P [K02963]
- Lepto7376_4479: SSU ribosomal protein S19P [K02965]
- Lepto7376_2445: SSU ribosomal protein S20P [K02968]
- Lepto7376_3373: SSU ribosomal protein S21P [K02970]
- Lepto7376_4445: LSU ribosomal protein L1P [K02863]
- Lepto7376_4480: LSU ribosomal protein L2P [K02886]
- Lepto7376_4483: LSU ribosomal protein L3P [K02906]
- Lepto7376_4482: LSU ribosomal protein L4P [K02926]
- Lepto7376_4471: LSU ribosomal protein L5P [K02931]
- Lepto7376_4469: LSU ribosomal protein L6P [K02933]
- Lepto7376_4443: LSU ribosomal protein L12P [K02935]
- Lepto7376_2880: LSU ribosomal protein L9P [K02939]
- Lepto7376_4444: LSU ribosomal protein L10P [K02864]
- Lepto7376_4446: LSU ribosomal protein L11P [K02867]
- Lepto7376_4456: LSU ribosomal protein L13P [K02871]
- Lepto7376_4473: LSU ribosomal protein L14P [K02874]
- Lepto7376_4466: LSU ribosomal protein L15P [K02876]
- Lepto7376_4476: LSU ribosomal protein L16P [K02878]
- Lepto7376_4458: LSU ribosomal protein L17P [K02879]
- Lepto7376_4468: LSU ribosomal protein L18P [K02881]
- Lepto7376_4449: LSU ribosomal protein L19P [K02884]
- Lepto7376_0814: LSU ribosomal protein L20P [K02887]
- Lepto7376_2692: LSU ribosomal protein L21P [K02888]
- Lepto7376_4478: LSU ribosomal protein L22P [K02890]
- Lepto7376_4481: LSU ribosomal protein L23P [K02892]
- Lepto7376_4472: LSU ribosomal protein L24P [K02895]
- Lepto7376_4174: Ribosomal protein L25 [K02897]
- Lepto7376_2693: LSU ribosomal protein L27P [K02899]
- Lepto7376_0927: LSU ribosomal protein L28P [K02902]
- Lepto7376_4475: LSU ribosomal protein L29P [K02904]
- Lepto7376_4454: LSU ribosomal protein L31P [K02909]
- Lepto7376_1378: LSU ribosomal protein L32P [K02911]
- Lepto7376_1660: LSU ribosomal protein L33P [K02913]
- Lepto7376_3209: LSU ribosomal protein L34P [K02914]
- Lepto7376_0815: LSU ribosomal protein L35P [K02916]
- Lepto7376_4462: LSU ribosomal protein L36P [K02919]
- Lepto7376_R0051: 16S ribosomal RNA [K01977]
- Lepto7376_R0012: 16S ribosomal RNA [K01977]
- Lepto7376_R0048: 23S ribosomal RNA [K01980]
- Lepto7376_R0015: 23S ribosomal RNA [K01980]
- Lepto7376_R0016: 5S ribosomal RNA [K01985]
- Lepto7376_R0047: 5S ribosomal RNA [K01985]

Name of this pathway: Ribosome - Leptolyngbya sp. PCC 7376
KEGG pathway lep03010
Class: Genetic Information Processing > Translation
